One subsystem of Staphylococcus_aureus_subsp._aureus_USA300_SEED_model (yw595/SEED), a genome-scale metabolic model of Staphylococcus aureus subsp. aureus USA300: 10 reactions and 9 genes.

reaction | equation | compartment | EC | gene rule | PMID
(S)-3-Hydroxy-3-methylglutaryl-CoA acetoacetyl-CoA-lyase | H2O + Acetyl-CoA + Acetoacetyl-CoA => CoA + H+ + HMG-CoA | cytosol | 2.3.3.10 | peg.1427 | -
(R)-Mevalonate:NADP+ oxidoreductase (CoA acylating) | 2 NADPH + 2 H+ + HMG-CoA => 2 NADP + CoA + Mevalonic acid | cytosol | 1.1.1.34 | peg.1426 | -
ATP:(R)-mevalonate 5-phosphotransferase | ATP + Mevalonic acid <=> ADP + 5-phosphomevalonate | cytosol | 2.7.1.36 | peg.652 | -
ATP:(R)-5-phosphomevalonate phosphotransferase | ATP + 5-phosphomevalonate <=> ADP + 5-diphosphomevalonate | cytosol | 2.7.4.2 | peg.759 | -
ATP:(R)-5-diphosphomevalonate carboxy-lyase (dehydrating) | ATP + 5-diphosphomevalonate => ADP + Phosphate + CO2 + Isopentenyldiphosphate | cytosol | 4.1.1.33 | peg.653 | -
Isopentenyl-diphosphate delta3-delta2-isomerase | Isopentenyldiphosphate <=> DMAPP | cytosol | 5.3.3.2 | peg.2580 | -
di-trans,poly-cis-Decaprenyl-diphosphate:isopentenyl-diphosphate | 7 Isopentenyldiphosphate + trans,trans,cis-Geranylgeranyl diphosphate => 7 PPi + Bactoprenyl diphosphate | cytosol | 2.5.1.31 | peg.565 | -
Farnesyl diphosphate:Isopentenyl diphosphate farnesyl transferase | Isopentenyldiphosphate + Farnesyldiphosphate => PPi + trans,trans,cis-Geranylgeranyl diphosphate | cytosol | 2.5.1.- | peg.565 | -
CTP: 2-C-Methyl-D-erythritol 4-phosphate cytidylyltransferase | CTP + 2-C-methyl-D-erythritol4-phosphate <=> PPi + 4--cytidine5-diphospho-2-C-methyl-D-erythritol | cytosol | 2.7.7.60 | peg.2023 | -
ATP: 4-(Cytidine 5'-diphospho)-2-C-methyl-D-erythritol | ATP + 4--cytidine5-diphospho-2-C-methyl-D-erythritol <=> ADP + 2-phospho-4--cytidine5-diphospho-2-C-methyl-D-erythritol | cytosol | 2.7.1.148 | peg.359 | -

Genes: peg.2580, peg.653, peg.1426, peg.1427, peg.359, peg.565, peg.759, peg.652, peg.2023

Subsystem: Mevalonate Branch of Isoprenoid Biosynthesis